Cardiolipin Biosynthesis CL(11:0/15:0/25:0/25:0) (SMP0184462)

Organism: Homo sapiens
Category: Metabolite Pathway / Metabolic

Reactions among these elements:
1. Dihydroxyacetone phosphate + NADH => Glycerol 3-phosphate + NAD; enzyme: Glycerol-3-phosphate dehydrogenase [NAD(+)], cytoplasmic (GPD1)

Proteins:
Glycerol-3-phosphate dehydrogenase [NAD(+)], cytoplasmic (GPD1, P21695); 1-Acyl-sn-glycerol-3-phosphate acyltransferase epsilon (AGPAT5, Q9NUQ2); Phosphatidate cytidylyltransferase 2 (CDS2, O95674); CDP-diacylglycerol--glycerol-3-phosphate 3-phosphatidyltransferase, mitochondrial (PGS1, Q32NB8); Phosphatidylglycerophosphatase and protein-tyrosine phosphatase 1 (PTPMT1, Q8WUK0); Cardiolipin synthase (CRLS1, Q9UJA2); Glycerol-3-phosphate acyltransferase

Genes in the diagram:
GPAM

Metabolites:
CDP-DG(25:0/25:0); Coenzyme A; Cytidine monophosphate; Cytidine triphosphate; Dihydroxyacetone phosphate; Glycerol 3-phosphate; Hydrogen Ion; NAD; NADH; Pentadecanoyl-CoA; PG(16:0/16:0); Phosphate; Pyrophosphate; Undecanoyl-CoA; Water

Description:
Cardiolipin (CL) is an important component of the inner mitochondrial membrane where it constitutes about 20% of the total lipid composition. It is essential for the optimal function of numerous enzymes that are involved in mitochondrial energy metabolism (Wikipedia). Cardiolipin biosynthesis occurs mainly in the mitochondria, but there also exists an alternative synthesis route for CDP-diacylglycerol that takes place in the endoplasmic reticulum. This second route may supplement this pathway. All membrane-localized enzymes are coloured dark green in the image. First, dihydroxyacetone phosphate (or glycerone phosphate) from glycolysis is used by the cytosolic enzyme glycerol-3-phosphate dehydrogenase [NAD(+)] to synthesize sn-glycerol 3-phosphate. Second, the mitochondrial outer membrane enzyme glycerol-3-phosphate acyltransferase esterifies an acyl-group to the sn-1 position of sn-glycerol 3-phosphate to form 1-acyl-sn-glycerol 3-phosphate (lysophosphatidic acid or LPA). Third, the enzyme 1-acyl-sn-glycerol-3-phosphate acyltransferase converts LPA into phosphatidic acid (PA or 1,2-diacyl-sn-glycerol 3-phosphate) by esterifying an acyl-group to the sn-2 position of the glycerol backbone. PA is then transferred to the inner mitochondrial membrane to continue cardiolipin synthesis. Fourth, magnesium-dependent phosphatidate cytidylyltransferase catalyzes the conversion of PA into CDP-diacylglycerol. Fifth, CDP-diacylglycerol--glycerol-3-phosphate 3-phosphatidyltransferase synthesizes phosphatidylglycerophosphate (PGP). Sixth, phosphatidylglycerophosphatase and protein-tyrosine phosphatase dephosphorylates PGP to form phosphatidylglycerol (PG). Last, cardiolipin synthase catalyzes the synthesis of cardiolipin by transferring a phosphatidyl group from a second CDP-diacylglycerol to PG. It requires a divalent metal cation cofactor.

References:
PMID 16678169, PMID 21173190, PMID 22409430, PMID 18238778, PMID 16460752, PMID 24549054, PMID 7772607, PMID 14702039, PMID 17974005